One subsystem of Collinsella aerofaciens ATCC 25986 (cgj-tang/MAMBO_MCMC_run), a genome-scale metabolic model of Collinsella aerofaciens ATCC 25986: 3 reactions and 5 genes.
The model file names no subsystems; reactions are grouped by the subsystem or pathway that their identifiers have in BiGG, VMH, KEGG or MetaCyc, so a group may be only a fragment of its pathway.

- Glycogen + H+ + phosphate <=> D-Glucose 1-phosphate + glycogen(n-1) in the cytosol. Glycogen phosphorylase (EC 2.4.1.1), encoded by 0000000.0.peg.1710 [g219] or 0000000.0.peg.7 [g220].
- H2O + Maltose => 2 D-glucose in the cytosol. alpha-glucosidase (EC 3.2.1.20), encoded by 0000000.0.peg.429 [g299].
- H2O + Maltose 6-phosphate => D-Glucose 6-phosphate + D-glucose in the cytosol. maltose-6-phosphate hydrolase (EC 3.2.1.122), encoded by 0000000.0.peg.1243 [g300] or 0000000.0.peg.1633 [g301].

Genes: 0000000.0.peg.1710, 0000000.0.peg.7, 0000000.0.peg.429, 0000000.0.peg.1243, 0000000.0.peg.1633

Subsystem: Starch and sucrose metabolism